Lactobacillus plantarum strain ZS2058 (Tjmoutinho/Lactobacillus): Glutathione metabolism
Organism: Lactiplantibacillus plantarum
5 reactions and 5 genes.
The model file names no subsystems; reactions are grouped by the subsystem or pathway that their identifiers have in BiGG, VMH, KEGG or MetaCyc, so a group may be only a fragment of its pathway.

reaction | equation | compartment | EC | gene rule | PMID
L-cysteinylglycine dipeptidase | H2O + Cys-Gly <=> Glycine + L-Cysteine | cytosol | 3.4.11.1, 3.4.11.2, 3.4.11.23 | 1590_._153_._peg_._2593 or 1590_._153_._peg_._601 | -
gamma-L-Glutamyl-L-cysteine:glycine ligase (ADP-forming) | ATP + Glycine + gamma-Glutamylcysteine => ADP + Phosphate + GSH + H+ | cytosol | 6.3.2.3 | 1590_._153_._peg_._1242 | -
Glutathione:hydrogen-peroxide oxidoreductase | H2O2 + 2 GSH => 2 H2O + Oxidized glutathione | cytosol | 1.11.1.9 | 1590_._153_._peg_._2562 or 1590_._153_._peg_._2562 | -
Thiosulfate:thiol sulfurtransferase | 2 GSH + H2S2O3 <=> H+ + Sulfite + Oxidized glutathione + H2S | cytosol | 2.8.1.3 | 1590_._153_._peg_._1117 | -
L-Glutamate:L-cysteine gamma-ligase (ADP-forming) | ATP + L-Glutamate + L-Cysteine => ADP + Phosphate + H+ + gamma-Glutamylcysteine | cytosol | 6.3.2.2 | 1590_._153_._peg_._1242 | -

Genes: 1590_._153_._peg_._1242, 1590_._153_._peg_._2593, 1590_._153_._peg_._601, 1590_._153_._peg_._2562, 1590_._153_._peg_._1117